One subsystem of Path2Models BMID000000140878, a genome-scale metabolic model of Eggerthella lenta (strain ATCC 25559 / DSM 2243 / JCM 9979 / NCTC 11813 / VPI 0255): 17 reactions and 12 genes.
The model assigns no subsystems; reactions are grouped by the KEGG pathway of their KEGG reaction, so a group may be only a fragment of its pathway. Arrows are two-way because the pipeline did not curate directions.

reaction | equation | compartment | EC | gene rule | PMID
ATP:pyridoxal 5'-phosphotransferase | H(+) + pyridoxamine 5'-phosphate(1-) + ADP <=> ATP + pyridoxaminium(1+) | intracellular | 2.7.1.35 | Elen_2994 | -
pyridoxamine-5'-phosphate phosphohydrolase | H2O + pyridoxamine 5'-phosphate(1-) <=> pyridoxaminium(1+) + phosphate | intracellular | 3.1.3.74 | Elen_2994 | -
ATP:pyridoxine 5'-phosphotransferase | H(+) + pyridoxine 5'-phosphate(2-) + ADP <=> ATP + pyridoxine | intracellular | 2.7.1.-, 2.7.1.35 | Elen_2994 | -
pyridoxine-5'-phosphate phosphohydrolase | H2O + pyridoxine 5'-phosphate(2-) <=> pyridoxine + phosphate | intracellular | 3.1.3.74 | Elen_2994 | -
R07406 | 2 H(+) + (2S)-2-amino-3-oxo-4-(phosphonatooxy)butanoate <=> 3-ammonio-2-oxopropyl phosphate(1-) + CO(2) | intracellular | 1.1.1.262 | - | -
pyridoxine 5'-phosphate synthase | H(+) + 2 H2O + pyridoxine 5'-phosphate(2-) + phosphate <=> 3-ammonio-2-oxopropyl phosphate(1-) + 1-deoxy-D-xylulose 5-phosphate(2-) | intracellular | 2.6.99.2 | - | -
Pyridoxine 5-phosphate:oxygen oxidoreductase | dioxygen + pyridoxine 5'-phosphate(2-) <=> pyridoxal 5'-phosphate + hydrogen peroxide | intracellular | 1.4.3.5 | - | -
Pyridoxal 5-phosphate synthase | H(+) + pyridoxal 5'-phosphate + 3 H2O + L-glutamate + phosphate <=> D-ribulose 5-phosphate(2-) + L-glutamine zwitterion + D-glyceraldehyde 3-phosphate | intracellular | 4.3.3.6 | Elen_1110 or Elen_1109 | -
ATP:pyridoxal 5'-phosphotransferase | H(+) + pyridoxal 5'-phosphate + ADP <=> ATP + pyridoxal | intracellular | 2.7.1.35 | Elen_2994 | -
pyridoxal-5'-phosphate phosphohydrolase | pyridoxal + phosphate <=> pyridoxal 5'-phosphate + H2O | intracellular | 3.1.3.74 | Elen_2994 | -
Pyridoxamine-5'-phosphate:oxygen oxidoreductase (deaminating) | H2O + pyridoxamine 5'-phosphate(1-) + dioxygen <=> NH4(+) + pyridoxal 5'-phosphate + hydrogen peroxide | intracellular | 1.4.3.5 | MetaCyc_GHWY_716_MONOMER or MetaCyc_GHWY_1011_MONOMER or MetaCyc_GHWY_2782_MONOMER | -
Pyridoxal:NAD+ 4-oxidoreductase | H(+) + NADH(2-) + 4-pyridoxolactone <=> pyridoxal + NAD(+) | intracellular | 1.1.1.107 | MetaCyc_GHWY_2023_MONOMER | -
NAD-dependent threonine 4-phosphate dehydrogenase | 2 H(+) + NADH(2-) + (2S)-2-amino-3-oxo-4-(phosphonatooxy)butanoate <=> 4-(phosphonooxy)-L-threonine + NAD(+) | intracellular | 1.1.1.262 | - | -
4-phospho-D-erythronate:NAD+ 2-oxidoreductase | H(+) + NADH(2-) + (R)-3-hydroxy-2-oxo-4-(phosphonatoooxy)butanoate <=> 4-O-phosphonato-D-erythronate(3-) + NAD(+) | intracellular | 1.1.1.290 | MetaCyc_GHWY_1902_MONOMER | -
D-erythrose 4-phosphate:NAD+ oxidoreductase | H2O + D-erythrose 4-phosphate(2-) + NAD(+) <=> 2 H(+) + NADH(2-) + 4-O-phosphonato-D-erythronate(3-) | intracellular | 1.2.1.72 | MetaCyc_GHWY_1808_MONOMER | -
O-Phospho-4-hydroxy-L-threonine phospho-lyase (adding water) | H2O + 4-(phosphonooxy)-L-threonine <=> 4-hydroxy-L-threonine + phosphate | intracellular | 4.2.3.1 | Elen_0567 | -
O-Phospho-4-hydroxy-L-threonine:2-oxoglutarate aminotransferase | 2-oxoglutarate + 4-(phosphonooxy)-L-threonine <=> (R)-3-hydroxy-2-oxo-4-(phosphonatoooxy)butanoate + L-glutamate | intracellular | 2.6.1.52 | Elen_1324 or MetaCyc_GHWY_1347_MONOMER | -

Genes: Elen_1110, Elen_1109, Elen_2994, Elen_0567, Elen_1324, MetaCyc_GHWY_1347_MONOMER, MetaCyc_GHWY_1902_MONOMER, MetaCyc_GHWY_1808_MONOMER, MetaCyc_GHWY_2023_MONOMER, MetaCyc_GHWY_716_MONOMER, MetaCyc_GHWY_1011_MONOMER, MetaCyc_GHWY_2782_MONOMER

Subsystem: Vitamin B6 metabolism